AGORA2 Staphylococcus epidermidis NIHLM070: Fatty acid synthesis (part 2 of 2)
Organism: Staphylococcus epidermidis NIHLM070
120 reactions and 11 genes.

- 4-methyl-3-oxo-hexanoyl-ACP + proton + Nicotinamide adenine dinucleotide phosphate - reduced <-> 4-methyl-3-hydroxy-hexanoyl-ACP + Nicotinamide adenine dinucleotide phosphate in the cytosol. 4-methyl-3-oxo-hexanoyl-ACPNADP+ oxidoreductase (EC 1.1.1.100), encoded by Staphylococcus_epidermidis_NIHLM070__.RAST.CDS.333 or Staphylococcus_epidermidis_NIHLM070__.RAST.CDS.2316.
- 4-methyl-3-hydroxy-hexanoyl-ACP -> 4-methyl-trans-hex-2-enoyl-ACP + Water in the cytosol. 4-methyl-3-hydroxy-hexanoyl-ACP hydro-lyase (EC 4.2.1.59), no gene assigned.
- 4-methyl-trans-hex-2-enoyl-ACP + proton + Nicotinamide adenine dinucleotide - reduced -> 4-methyl-hexanoyl-ACP + Nicotinamide adenine dinucleotide in the cytosol. 4-methyl-trans-hex-2-enoyl-ACPNAD+ oxidoreductase (A-specific) (EC 1.3.1.9), encoded by Staphylococcus_epidermidis_NIHLM070__.RAST.CDS.581.
- 4-methyl-hexanoyl-ACP + proton + Malonyl-[acyl-carrier protein] -> 6-methyl-3-oxo-octanoyl-ACP + acyl carrier protein + Carbon dioxide in the cytosol. 4-methyl-hexanoyl-ACPmalonyl-[acyl-carrier-protein] C-acyltransferase (decarboxylating) (EC 2.3.1.41), encoded by Staphylococcus_epidermidis_NIHLM070__.RAST.CDS.1964 and Staphylococcus_epidermidis_NIHLM070__.RAST.CDS.1963.
- 6-methyl-3-oxo-octanoyl-ACP + proton + Nicotinamide adenine dinucleotide phosphate - reduced <-> 6-methyl-3-hydroxy-octanoyl-ACP + Nicotinamide adenine dinucleotide phosphate in the cytosol. 6-methyl-3-oxo-octanoyl-ACPNADP+ oxidoreductase (EC 1.1.1.100), encoded by Staphylococcus_epidermidis_NIHLM070__.RAST.CDS.333 or Staphylococcus_epidermidis_NIHLM070__.RAST.CDS.2316.
- 6-methyl-3-hydroxy-octanoyl-ACP -> 6-methyl-trans-oct-2-enoyl-ACP + Water in the cytosol. 6-methyl-3-hydroxy-octanoyl-ACP hydro-lyase (EC 4.2.1.59), no gene assigned.
- 6-methyl-trans-oct-2-enoyl-ACP + proton + Nicotinamide adenine dinucleotide - reduced -> 6-methyl-octanoyl-ACP + Nicotinamide adenine dinucleotide in the cytosol. 6-methyl-trans-oct-2-enoyl-ACPNAD+ oxidoreductase (A-specific) (EC 1.3.1.9), encoded by Staphylococcus_epidermidis_NIHLM070__.RAST.CDS.581.
- 6-methyl-octanoyl-ACP + proton + Malonyl-[acyl-carrier protein] -> 8-methyl-3-oxo-decanoyl-ACP + acyl carrier protein + Carbon dioxide in the cytosol. 6-methyl-octanoyl-ACPmalonyl-[acyl-carrier-protein] C-acyltransferase (decarboxylating) (EC 2.3.1.41), encoded by Staphylococcus_epidermidis_NIHLM070__.RAST.CDS.1963 and Staphylococcus_epidermidis_NIHLM070__.RAST.CDS.1964.
- 8-methyl-3-oxo-decanoyl-ACP + proton + Nicotinamide adenine dinucleotide phosphate - reduced <-> 8-methyl-3-hydroxy-decanoyl-ACP + Nicotinamide adenine dinucleotide phosphate in the cytosol. 8-methyl-3-oxo-decanoyl-ACPNADP+ oxidoreductase (EC 1.1.1.100), encoded by Staphylococcus_epidermidis_NIHLM070__.RAST.CDS.333 or Staphylococcus_epidermidis_NIHLM070__.RAST.CDS.2316.
- 8-methyl-3-hydroxy-decanoyl-ACP -> 8-methyl-trans-dec-2-enoyl-ACP + Water in the cytosol. 8-methyl-3-hydroxy-decanoyl-ACP hydro-lyase (EC 4.2.1.59), no gene assigned.
- 8-methyl-trans-dec-2-enoyl-ACP + proton + Nicotinamide adenine dinucleotide - reduced -> 8-methyl-decanoyl-ACP + Nicotinamide adenine dinucleotide in the cytosol. 8-methyl-trans-dec-2-enoyl-ACPNAD+ oxidoreductase (A-specific) (EC 1.3.1.9), encoded by Staphylococcus_epidermidis_NIHLM070__.RAST.CDS.581.
- 8-methyl-decanoyl-ACP + proton + Malonyl-[acyl-carrier protein] -> 10-methyl-3-oxo-dodecanoyl-ACP + acyl carrier protein + Carbon dioxide in the cytosol. 8-methyl-decanoyl-ACPmalonyl-[acyl-carrier-protein] C-acyltransferase (decarboxylating) (EC 2.3.1.41), encoded by Staphylococcus_epidermidis_NIHLM070__.RAST.CDS.1964 and Staphylococcus_epidermidis_NIHLM070__.RAST.CDS.1963.
- 10-methyl-3-oxo-dodecanoyl-ACP + proton + Nicotinamide adenine dinucleotide phosphate - reduced <-> 10-methyl-3-hydroxy-dodecanoyl-ACP + Nicotinamide adenine dinucleotide phosphate in the cytosol. 10-methyl-3-oxo-dodecanoyl-ACPNADP+ oxidoreductase (EC 1.1.1.100), encoded by Staphylococcus_epidermidis_NIHLM070__.RAST.CDS.2316 or Staphylococcus_epidermidis_NIHLM070__.RAST.CDS.333.
- 10-methyl-3-hydroxy-dodecanoyl-ACP -> 10-methyl-trans-dodec-2-enoyl-ACP + Water in the cytosol. 10-methyl-3-hydroxy-dodecanoyl-ACP hydro-lyase (EC 4.2.1.59), no gene assigned.
- 10-methyl-trans-dodec-2-enoyl-ACP + proton + Nicotinamide adenine dinucleotide - reduced -> 10-methyl-dodecanoyl-ACP + Nicotinamide adenine dinucleotide in the cytosol. 10-methyl-trans-dodec-2-enoyl-ACPNAD+ oxidoreductase (A-specific) (EC 1.3.1.9), encoded by Staphylococcus_epidermidis_NIHLM070__.RAST.CDS.581.
- 4-methyl-pentanoyl-ACP + proton + Malonyl-[acyl-carrier protein] -> 6-methyl-3-oxo-heptanoyl-ACP + acyl carrier protein + Carbon dioxide in the cytosol. 4-methyl-pentanoyl-ACPmalonyl-[acyl-carrier-protein] C-acyltransferase (decarboxylating) (EC 2.3.1.41), encoded by Staphylococcus_epidermidis_NIHLM070__.RAST.CDS.1963 and Staphylococcus_epidermidis_NIHLM070__.RAST.CDS.1964.
- 6-methyl-3-oxo-heptanoyl-ACP + proton + Nicotinamide adenine dinucleotide phosphate - reduced <-> 6-methyl-3-hydroxy-heptanoyl-ACP + Nicotinamide adenine dinucleotide phosphate in the cytosol. 6-methyl-3-oxo-heptanoyl-ACPNADP+ oxidoreductase (EC 1.1.1.100), encoded by Staphylococcus_epidermidis_NIHLM070__.RAST.CDS.333 or Staphylococcus_epidermidis_NIHLM070__.RAST.CDS.2316.
- Butyryl-ACP (n-C4:0ACP) + proton + Malonyl-[acyl-carrier protein] -> 3-Oxohexanoyl-[acyl-carrier protein] + acyl carrier protein + Carbon dioxide in the cytosol. 3-oxoacyl-[acyl-carrier-protein] synthase (n-C6:0) (EC 2.3.1.41), encoded by Staphylococcus_epidermidis_NIHLM070__.RAST.CDS.1964 and Staphylococcus_epidermidis_NIHLM070__.RAST.CDS.1963.
- 3-Oxohexanoyl-[acyl-carrier protein] + proton + Nicotinamide adenine dinucleotide phosphate - reduced <-> (R)-3-Hydroxyhexanoyl-[acyl-carrier protein] + Nicotinamide adenine dinucleotide phosphate in the cytosol. 3-oxoacyl-[acyl-carrier-protein] reductase (n-C6:0) (EC 1.1.1.100), encoded by Staphylococcus_epidermidis_NIHLM070__.RAST.CDS.2316 or Staphylococcus_epidermidis_NIHLM070__.RAST.CDS.333.
- (R)-3-Hydroxyhexanoyl-[acyl-carrier protein] -> Water + trans-Hex-2-enoyl-[acyl-carrier protein] in the cytosol. 3-hydroxyacyl-[acyl-carrier-protein] dehydratase (n-C6:0) (EC 4.2.1.59), no gene assigned.
- proton + Nicotinamide adenine dinucleotide - reduced + trans-Hex-2-enoyl-[acyl-carrier protein] -> Hexanoyl-ACP (n-C6:0ACP) + Nicotinamide adenine dinucleotide in the cytosol. enoyl-[acyl-carrier-protein] reductase (NADH) (n-C6:0) (EC 1.3.1.9), encoded by Staphylococcus_epidermidis_NIHLM070__.RAST.CDS.581.
- proton + Hexanoyl-ACP (n-C6:0ACP) + Malonyl-[acyl-carrier protein] -> 3-Oxooctanoyl-[acyl-carrier protein] + acyl carrier protein + Carbon dioxide in the cytosol. 3-oxoacyl-[acyl-carrier-protein] synthase (n-C8:0) (EC 2.3.1.41), encoded by Staphylococcus_epidermidis_NIHLM070__.RAST.CDS.1963 and Staphylococcus_epidermidis_NIHLM070__.RAST.CDS.1964.
- 3-Oxooctanoyl-[acyl-carrier protein] + proton + Nicotinamide adenine dinucleotide phosphate - reduced <-> (R)-3-Hydroxyoctanoyl-[acyl-carrier protein] + Nicotinamide adenine dinucleotide phosphate in the cytosol. 3-oxoacyl-[acyl-carrier-protein] reductase (n-C8:0) (EC 1.1.1.100), encoded by Staphylococcus_epidermidis_NIHLM070__.RAST.CDS.333 or Staphylococcus_epidermidis_NIHLM070__.RAST.CDS.2316.
- (R)-3-Hydroxyoctanoyl-[acyl-carrier protein] -> Water + trans-Oct-2-enoyl-[acyl-carrier protein] in the cytosol. 3-hydroxyacyl-[acyl-carrier-protein] dehydratase (n-C8:0) (EC 4.2.1.59), no gene assigned.
- proton + Nicotinamide adenine dinucleotide - reduced + trans-Oct-2-enoyl-[acyl-carrier protein] -> Nicotinamide adenine dinucleotide + Octanoyl-ACP (n-C8:0ACP) in the cytosol. enoyl-[acyl-carrier-protein] reductase (NADH) (n-C8:0) (EC 1.3.1.9), encoded by Staphylococcus_epidermidis_NIHLM070__.RAST.CDS.581.
- 6-methyl-heptanoyl-ACP + proton + Malonyl-[acyl-carrier protein] -> 8-methyl-3-oxo-nonanoyl-ACP + acyl carrier protein + Carbon dioxide in the cytosol. 6-methyl-heptanoyl-ACPmalonyl-[acyl-carrier-protein] C-acyltransferase (decarboxylating) (EC 2.3.1.41), encoded by Staphylococcus_epidermidis_NIHLM070__.RAST.CDS.1963 and Staphylococcus_epidermidis_NIHLM070__.RAST.CDS.1964.
- 8-methyl-3-oxo-nonanoyl-ACP + proton + Nicotinamide adenine dinucleotide phosphate - reduced <-> 8-methyl-3-hydroxy-nonanoyl-ACP + Nicotinamide adenine dinucleotide phosphate in the cytosol. 8-methyl-3-oxo-nonanoyl-ACPNADP+ oxidoreductase (EC 1.1.1.100), encoded by Staphylococcus_epidermidis_NIHLM070__.RAST.CDS.333 or Staphylococcus_epidermidis_NIHLM070__.RAST.CDS.2316.
- 8-methyl-nonanoyl-ACP + proton + Malonyl-[acyl-carrier protein] -> 10-methyl-3-oxo-undecanoyl-ACP + acyl carrier protein + Carbon dioxide in the cytosol. 8-methyl-nonanoyl-ACPmalonyl-[acyl-carrier-protein] C-acyltransferase (decarboxylating) (EC 2.3.1.41), encoded by Staphylococcus_epidermidis_NIHLM070__.RAST.CDS.1963 and Staphylococcus_epidermidis_NIHLM070__.RAST.CDS.1964.
- 10-methyl-3-oxo-undecanoyl-ACP + proton + Nicotinamide adenine dinucleotide phosphate - reduced <-> 10-methyl-3-hydroxy-undecanoyl-ACP + Nicotinamide adenine dinucleotide phosphate in the cytosol. 10-methyl-3-oxo-undecanoyl-ACPNADP+ oxidoreductase (EC 1.1.1.100), encoded by Staphylococcus_epidermidis_NIHLM070__.RAST.CDS.333 or Staphylococcus_epidermidis_NIHLM070__.RAST.CDS.2316.
- Acetyl-ACP + proton + Malonyl-[acyl-carrier protein] -> acyl carrier protein + Acetoacetyl-ACP + Carbon dioxide in the cytosol. beta-ketoacyl-ACP synthase (EC 2.3.1.41), encoded by Staphylococcus_epidermidis_NIHLM070__.RAST.CDS.1963 and Staphylococcus_epidermidis_NIHLM070__.RAST.CDS.1964.
- Acetoacetyl-ACP + proton + Nicotinamide adenine dinucleotide phosphate - reduced <-> (3R)-3-Hydroxyacyl-[acyl-carrier protein] + Nicotinamide adenine dinucleotide phosphate in the cytosol. 3-oxoacyl-[acyl-carrier-protein] reductase (n-C4:0) (EC 1.1.1.100), encoded by Staphylococcus_epidermidis_NIHLM070__.RAST.CDS.2316 or Staphylococcus_epidermidis_NIHLM070__.RAST.CDS.333.
- (3R)-3-Hydroxyacyl-[acyl-carrier protein] -> But-2-enoyl-[acyl-carrier protein] + Water in the cytosol. 3-hydroxyacyl-[acyl-carrier-protein] dehydratase (n-C4:0) (EC 4.2.1.59), no gene assigned.
- But-2-enoyl-[acyl-carrier protein] + proton + Nicotinamide adenine dinucleotide - reduced -> Butyryl-ACP (n-C4:0ACP) + Nicotinamide adenine dinucleotide in the cytosol. enoyl-[acyl-carrier-protein] reductase (NADH) (n-C4:0) (EC 1.3.1.9), encoded by Staphylococcus_epidermidis_NIHLM070__.RAST.CDS.581.
- 12-methyl-trans-tridec-2-enoyl-ACP + proton + Nicotinamide adenine dinucleotide - reduced -> 12-methyl-tridecanoyl-ACP + Nicotinamide adenine dinucleotide in the cytosol. 12-methyl-trans-tridec-2-enoyl-ACPNAD+ oxidoreductase (A-specific) (EC 1.3.1.9), encoded by Staphylococcus_epidermidis_NIHLM070__.RAST.CDS.581.
- 14-methyl-trans-pentadec-2-enoyl-ACP + proton + Nicotinamide adenine dinucleotide - reduced -> 14-methyl-pentadecanoyl-ACP + Nicotinamide adenine dinucleotide in the cytosol. 14-methyl-trans-pentadec-2-enoyl-ACPNAD+ oxidoreductase (A-specific) (EC 1.3.1.9), encoded by Staphylococcus_epidermidis_NIHLM070__.RAST.CDS.581.
- 4-methyl-trans-pent-2-enoyl-ACP + proton + Nicotinamide adenine dinucleotide - reduced -> 4-methyl-pentanoyl-ACP + Nicotinamide adenine dinucleotide in the cytosol. 4-methyl-trans-pent-2-enoyl-ACPNAD+ oxidoreductase (A-specific) (EC 1.3.1.9), encoded by Staphylococcus_epidermidis_NIHLM070__.RAST.CDS.581.
- 6-methyl-trans-hept-2-enoyl-ACP + proton + Nicotinamide adenine dinucleotide - reduced -> 6-methyl-heptanoyl-ACP + Nicotinamide adenine dinucleotide in the cytosol. 6-methyl-trans-hept-2-enoyl-ACPNAD+ oxidoreductase (A-specific) (EC 1.3.1.9), encoded by Staphylococcus_epidermidis_NIHLM070__.RAST.CDS.581.
- 8-methyl-trans-non-2-enoyl-ACP + proton + Nicotinamide adenine dinucleotide - reduced -> 8-methyl-nonanoyl-ACP + Nicotinamide adenine dinucleotide in the cytosol. 8-methyl-trans-non-2-enoyl-ACPNAD+ oxidoreductase (A-specific) (EC 1.3.1.9), encoded by Staphylococcus_epidermidis_NIHLM070__.RAST.CDS.581.
- (R)-3-hydroxybutanoyl-CoA(4-) <-> crotonoyl-CoA(4-) + Water in the cytosol. 3-hydroxyacyl-CoA ((R)-3-hydroxybutanoyl-CoA) (EC 4.2.1.55), encoded by Staphylococcus_epidermidis_NIHLM070__.RAST.CDS.1767.
- ATP + Coenzyme A + tetradecanoate (n-C14:0) -> AMP + Diphosphate + Tetradecanoyl-CoA (n-C14:0CoA) in the cytosol. Fatty-Acid- Coenzyme A Ligase (Tetradecanoate) (EC 6.2.1.3), encoded by Staphylococcus_epidermidis_NIHLM070__.RAST.CDS.1792 or Staphylococcus_epidermidis_NIHLM070__.RAST.CDS.2297 or Staphylococcus_epidermidis_NIHLM070__.RAST.CDS.1793.
- ATP + Coenzyme A + Hexadecanoate (n-C16:0) -> AMP + Palmitoyl-CoA (n-C16:0CoA) + Diphosphate in the cytosol. C160 Fatty Acid Activation (EC 6.2.1.3), encoded by Staphylococcus_epidermidis_NIHLM070__.RAST.CDS.1792 or Staphylococcus_epidermidis_NIHLM070__.RAST.CDS.2297 or Staphylococcus_epidermidis_NIHLM070__.RAST.CDS.1793.
- ATP + Coenzyme A + Hexadecenoate (n-C16:1) <-> AMP + Hexadecenoyl-CoA (n-C16:1CoA) + Diphosphate in the cytosol. Fatty-Acid- Coenzyme A Ligase (Hexadecenoate), encoded by Staphylococcus_epidermidis_NIHLM070__.RAST.CDS.1793 or Staphylococcus_epidermidis_NIHLM070__.RAST.CDS.1792 or Staphylococcus_epidermidis_NIHLM070__.RAST.CDS.2297.
- ATP + Coenzyme A + octadecanoate (n-C18:0) -> AMP + Diphosphate + Stearoyl-CoA (n-C18:0CoA) in the cytosol. C180 Fatty Acid Activation (EC 6.2.1.3), encoded by Staphylococcus_epidermidis_NIHLM070__.RAST.CDS.1793 or Staphylococcus_epidermidis_NIHLM070__.RAST.CDS.1792 or Staphylococcus_epidermidis_NIHLM070__.RAST.CDS.2297.
- ATP + Coenzyme A + octadecenoate (n-C18:1) -> AMP + Octadecenoyl-CoA (n-C18:1CoA) + Diphosphate in the cytosol. C181 Fatty Acid Activation (EC 6.2.1.3), encoded by Staphylococcus_epidermidis_NIHLM070__.RAST.CDS.1792 or Staphylococcus_epidermidis_NIHLM070__.RAST.CDS.2297 or Staphylococcus_epidermidis_NIHLM070__.RAST.CDS.1793.
- ATP + Coenzyme A + Fatty acid (Anteiso-C15:0) <-> fa4coa,Anteiso-C15:0 CoA Anteisopentadecanoyl-CoA + AMP + Diphosphate in the cytosol. fatty-acid--CoA ligase (ANTEISO15) (EC 6.2.1.3), encoded by Staphylococcus_epidermidis_NIHLM070__.RAST.CDS.2297 or Staphylococcus_epidermidis_NIHLM070__.RAST.CDS.1792 or Staphylococcus_epidermidis_NIHLM070__.RAST.CDS.1793.
- ATP + Coenzyme A + Fatty acid (Anteiso-C17:0) <-> fa12coa,Anteiso-C17:0 CoA Anteisoheptadecanoyl-CoA + AMP + Diphosphate in the cytosol. fatty-acid--CoA ligase (ANTEISO17) (EC 6.2.1.3), encoded by Staphylococcus_epidermidis_NIHLM070__.RAST.CDS.2297 or Staphylococcus_epidermidis_NIHLM070__.RAST.CDS.1792 or Staphylococcus_epidermidis_NIHLM070__.RAST.CDS.1793.
- ATP + Coenzyme A + Fatty acid (Iso-C14:0) <-> AMP + fa1coa,Iso-C14:0 CoA Isotetradecanoyl-CoA + Diphosphate in the cytosol. fatty-acid--CoA ligase (ISO14) (EC 6.2.1.3), encoded by Staphylococcus_epidermidis_NIHLM070__.RAST.CDS.1793 or Staphylococcus_epidermidis_NIHLM070__.RAST.CDS.2297 or Staphylococcus_epidermidis_NIHLM070__.RAST.CDS.1792.
- ATP + Coenzyme A + Fatty acid (Iso-C15:0) <-> AMP + fa3coa,Iso-C15:0 CoA Isopentadecanoyl-CoA + Diphosphate in the cytosol. fatty-acid--CoA ligase (ISO15) (EC 6.2.1.3), encoded by Staphylococcus_epidermidis_NIHLM070__.RAST.CDS.1792 or Staphylococcus_epidermidis_NIHLM070__.RAST.CDS.2297 or Staphylococcus_epidermidis_NIHLM070__.RAST.CDS.1793.
- ATP + Coenzyme A + Fatty acid (iso-C16:0) <-> AMP + fa6coa,Iso-C16:0 CoA Isohexadecanoyl-CoA + Diphosphate in the cytosol. fatty-acid--CoA ligase (ISO16) (EC 6.2.1.3), encoded by Staphylococcus_epidermidis_NIHLM070__.RAST.CDS.1793 or Staphylococcus_epidermidis_NIHLM070__.RAST.CDS.1792 or Staphylococcus_epidermidis_NIHLM070__.RAST.CDS.2297.
- ATP + Coenzyme A + Fatty acid (Iso-C17:0) <-> AMP + fa11coa, Iso-C17:0 CoA Isoheptadecanoyl-CoA + Diphosphate in the cytosol. fatty-acid--CoA ligase (ISO17) (EC 6.2.1.3), encoded by Staphylococcus_epidermidis_NIHLM070__.RAST.CDS.2297 or Staphylococcus_epidermidis_NIHLM070__.RAST.CDS.1792 or Staphylococcus_epidermidis_NIHLM070__.RAST.CDS.1793.
- Acetoacetyl-CoA + proton + Nicotinamide adenine dinucleotide - reduced <-> (S)-3-hydroxybutanoyl-CoA(4-) + Nicotinamide adenine dinucleotide in the cytosol. 3-hydroxyacyl-CoA dehydrogenase (acetoacetyl-CoA) (EC 1.1.1.35), encoded by unknown gene and (Staphylococcus_epidermidis_NIHLM070__.RAST.CDS.1766 or Staphylococcus_epidermidis_NIHLM070__.RAST.CDS.1278).
- 3-Oxohexanoyl-CoA + proton + Nicotinamide adenine dinucleotide - reduced <-> (S)-3-Hydroxyhexanoyl-CoA + Nicotinamide adenine dinucleotide in the cytosol. 3-hydroxyacyl-CoA dehydrogenase (3-oxohexanoyl-CoA) (EC 1.1.1.35), encoded by unknown gene and (Staphylococcus_epidermidis_NIHLM070__.RAST.CDS.1278 or Staphylococcus_epidermidis_NIHLM070__.RAST.CDS.1766).
- 3-Oxooctanoyl-CoA + proton + Nicotinamide adenine dinucleotide - reduced <-> (S)-3-Hydroxyoctanoyl-CoA + Nicotinamide adenine dinucleotide in the cytosol. 3-hydroxyacyl-CoA dehydrogenase (3-oxooctanoyl-CoA) (EC 1.1.1.35), encoded by unknown gene and (Staphylococcus_epidermidis_NIHLM070__.RAST.CDS.1766 or Staphylococcus_epidermidis_NIHLM070__.RAST.CDS.1278).
- 3-Oxodecanoyl-CoA + proton + Nicotinamide adenine dinucleotide - reduced <-> (S)-3-Hydroxydecanoyl-CoA + Nicotinamide adenine dinucleotide in the cytosol. 3-hydroxyacyl-CoA dehydrogenase (3-oxodecanoyl-CoA) (EC 1.1.1.35), encoded by unknown gene and (Staphylococcus_epidermidis_NIHLM070__.RAST.CDS.1766 or Staphylococcus_epidermidis_NIHLM070__.RAST.CDS.1278).
- 3-Oxododecanoyl-CoA + proton + Nicotinamide adenine dinucleotide - reduced <-> (S)-3-Hydroxydodecanoyl-CoA + Nicotinamide adenine dinucleotide in the cytosol. 3-hydroxyacyl-CoA dehydrogenase (3-oxododecanoyl-CoA) (EC 1.1.1.35), encoded by (Staphylococcus_epidermidis_NIHLM070__.RAST.CDS.1766 or Staphylococcus_epidermidis_NIHLM070__.RAST.CDS.1278) and unknown gene.
- 3-Oxotetradecanoyl-CoA + proton + Nicotinamide adenine dinucleotide - reduced <-> (S)-3-Hydroxytetradecanoyl-CoA + Nicotinamide adenine dinucleotide in the cytosol. 3-hydroxyacyl-CoA dehydrogenase (3-oxotetradecanoyl-CoA) (EC 1.1.1.35), encoded by unknown gene and (Staphylococcus_epidermidis_NIHLM070__.RAST.CDS.1766 or Staphylococcus_epidermidis_NIHLM070__.RAST.CDS.1278).
- 3-oxopalmitoyl-CoA(4-) + proton + Nicotinamide adenine dinucleotide - reduced <-> (S)-3-Hydroxyhexadecanoyl-CoA + Nicotinamide adenine dinucleotide in the cytosol. 3-hydroxyacyl-CoA dehydrogenase (3-oxohexadecanoyl-CoA) (EC 1.1.1.35), encoded by unknown gene and (Staphylococcus_epidermidis_NIHLM070__.RAST.CDS.1278 or Staphylococcus_epidermidis_NIHLM070__.RAST.CDS.1766).
- (2S,3S)-3-hydroxy-2-methylbutanoyl-CoA(4-) + Nicotinamide adenine dinucleotide <-> 2-methylacetoacetyl-CoA(4-) + proton + Nicotinamide adenine dinucleotide - reduced in the cytosol. 3-hydroxyacyl-CoA dehydrogenase (2-Methylacetoacetyl-CoA) (EC 1.1.1.35), encoded by (Staphylococcus_epidermidis_NIHLM070__.RAST.CDS.1278 or Staphylococcus_epidermidis_NIHLM070__.RAST.CDS.1766) and unknown gene.
- (3S)-3-Hydroxyadipyl-CoA + Nicotinamide adenine dinucleotide -> proton + Nicotinamide adenine dinucleotide - reduced + 3-Oxoadipyl-CoA in the cytosol. 3-hydroxyadipyl-CoA dehydrogenase (NADH) (EC 1.1.1.35), encoded by unknown gene and (Staphylococcus_epidermidis_NIHLM070__.RAST.CDS.1278 or Staphylococcus_epidermidis_NIHLM070__.RAST.CDS.1766).